# Biosynthesis of secondary metabolites - Sinorhizobium mexicanum (part 1 of 3)
KEGG pathway emx01110
Organism: Sinorhizobium mexicanum (Prokaryotes > Bacteria > Alphaproteobacteria > Sinorhizobium)
Genes are placed on KEGG's reference pathway by orthology. The organism may not use every step.
Class: Pathway map

[Valine/isoleucine biosynthesis, pyruvate => valine / 2-oxobutanoate => isoleucine (module M00019, complete in this genome)]
1) Pyruvate <=> (S)-2-Acetolactate. (S)-2-Acetolactate + CO2 <=> 2 Pyruvate (R00226, EC 2.2.1.6). Catalysed by acetolactate synthase I/II/III large subunit: FKV68_03280, FKV68_13900, FKV68_14435, FKV68_16605, FKV68_22335, FKV68_31320; acetolactate synthase I/III small subunit: ilvN (FKV68_13895).
2) (S)-2-Acetolactate <=> 3-Hydroxy-3-methyl-2-oxobutanoic acid (R05071, EC 1.1.1.86). Catalysed by ketol-acid reductoisomerase: ilvC (FKV68_13560).
3) 3-Hydroxy-3-methyl-2-oxobutanoic acid <=> (R)-2,3-Dihydroxy-3-methylbutanoate. (R)-2,3-Dihydroxy-3-methylbutanoate + NADP+ <=> 3-Hydroxy-3-methyl-2-oxobutanoic acid + NADPH + H+ (R04440, EC 1.1.1.86). Catalysed by ketol-acid reductoisomerase: ilvC.
Alternative to steps 2-3: (S)-2-Acetolactate => (R)-2,3-Dihydroxy-3-methylbutanoate. (R)-2,3-Dihydroxy-3-methylbutanoate + NADP+ <=> (S)-2-Acetolactate + NADPH + H+ (R04439, EC 1.1.1.86). Catalysed by ketol-acid reductoisomerase: ilvC.
4) (R)-2,3-Dihydroxy-3-methylbutanoate <=> 3-Methyl-2-oxobutanoic acid. (R)-2,3-Dihydroxy-3-methylbutanoate <=> 3-Methyl-2-oxobutanoic acid + H2O (R04441, EC 4.2.1.9). Catalysed by dihydroxy-acid dehydratase: ilvD (FKV68_17930).
5) 3-Methyl-2-oxobutanoic acid <=> L-Valine. L-Valine + 2-Oxoglutarate <=> 3-Methyl-2-oxobutanoic acid + L-Glutamate (R01214, EC 2.6.1.42). Catalysed by branched-chain amino acid aminotransferase: FKV68_05300, FKV68_15070.
6) New starting compound: 2-Oxobutanoate <=> (S)-2-Aceto-2-hydroxybutanoate. Pyruvate + 2-Oxobutanoate <=> (S)-2-Aceto-2-hydroxybutanoate + CO2 (R08648, EC 2.2.1.6). Catalysed by acetolactate synthase I/II/III large subunit: FKV68_03280, FKV68_13900, FKV68_14435, FKV68_16605, FKV68_22335, FKV68_31320; acetolactate synthase I/III small subunit: ilvN.
7) (S)-2-Aceto-2-hydroxybutanoate <=> (R)-3-Hydroxy-3-methyl-2-oxopentanoate (R05069, EC 1.1.1.86). Catalysed by ketol-acid reductoisomerase: ilvC.
8) (R)-3-Hydroxy-3-methyl-2-oxopentanoate <=> (R)-2,3-Dihydroxy-3-methylpentanoate. (R)-2,3-Dihydroxy-3-methylpentanoate + NADP+ <=> (R)-3-Hydroxy-3-methyl-2-oxopentanoate + NADPH + H+ (R05068, EC 1.1.1.86). Catalysed by ketol-acid reductoisomerase: ilvC.
9) (R)-2,3-Dihydroxy-3-methylpentanoate <=> (S)-3-Methyl-2-oxopentanoic acid. (R)-2,3-Dihydroxy-3-methylpentanoate <=> (S)-3-Methyl-2-oxopentanoic acid + H2O (R05070, EC 4.2.1.9). Catalysed by dihydroxy-acid dehydratase: ilvD.
10) (S)-3-Methyl-2-oxopentanoic acid <=> L-Isoleucine. L-Isoleucine + 2-Oxoglutarate <=> (S)-3-Methyl-2-oxopentanoic acid + L-Glutamate (R02199, EC 2.6.1.42). Catalysed by branched-chain amino acid aminotransferase: FKV68_05300, FKV68_15070.

[Histidine biosynthesis, PRPP => histidine (module M00026, complete in this genome)]
1) 5-Phospho-alpha-D-ribose 1-diphosphate <=> 1-(5-Phospho-D-ribosyl)-ATP. 1-(5-Phospho-D-ribosyl)-ATP + Diphosphate <=> ATP + 5-Phospho-alpha-D-ribose 1-diphosphate (R01071, EC 2.4.2.17). Catalysed by ATP phosphoribosyltransferase: FKV68_04290; ATP phosphoribosyltransferase regulatory subunit: FKV68_04285.
2) 1-(5-Phospho-D-ribosyl)-ATP <=> Phosphoribosyl-AMP. 1-(5-Phospho-D-ribosyl)-ATP + H2O <=> Phosphoribosyl-AMP + Diphosphate (R04035, EC 3.6.1.31). Catalysed by phosphoribosyl-ATP pyrophosphohydrolase: FKV68_00255.
3) Phosphoribosyl-AMP <=> 5-(5-Phospho-D-ribosylaminoformimino)-1-(5-phosphoribosyl)-imidazole-4-carboxamide. Phosphoribosyl-AMP + H2O <=> 5-(5-Phospho-D-ribosylaminoformimino)-1-(5-phosphoribosyl)-imidazole-4-carboxamide (R04037, EC 3.5.4.19). Catalysed by phosphoribosyl-AMP cyclohydrolase: hisI (FKV68_07625).
4) 5-(5-Phospho-D-ribosylaminoformimino)-1-(5-phosphoribosyl)-imidazole-4-carboxamide <=> N-(5'-Phospho-D-1'-ribulosylformimino)-5-amino-1-(5''-phospho-D-ribosyl)-4-imidazolecarboxamide (R04640, EC 5.3.1.16). Catalysed by phosphoribosylformimino-5-aminoimidazole carboxamide ribotide isomerase: hisA (FKV68_00265).
5) N-(5'-Phospho-D-1'-ribulosylformimino)-5-amino-1-(5''-phospho-D-ribosyl)-4-imidazolecarboxamide <=> D-erythro-1-(Imidazol-4-yl)glycerol 3-phosphate. N-(5'-Phospho-D-1'-ribulosylformimino)-5-amino-1-(5''-phospho-D-ribosyl)-4-imidazolecarboxamide + L-Glutamine <=> D-erythro-1-(Imidazol-4-yl)glycerol 3-phosphate + 1-(5'-Phosphoribosyl)-5-amino-4-imidazolecarboxamide + L-Glutamate (R04558, EC 4.3.2.10). Catalysed by imidazole glycerol-phosphate synthase subunit HisF: hisF (FKV68_00260); imidazole glycerol-phosphate synthase subunit HisH: hisH (FKV68_00270).
6) D-erythro-1-(Imidazol-4-yl)glycerol 3-phosphate <=> 3-(Imidazol-4-yl)-2-oxopropyl phosphate. D-erythro-1-(Imidazol-4-yl)glycerol 3-phosphate <=> 3-(Imidazol-4-yl)-2-oxopropyl phosphate + H2O (R03457, EC 4.2.1.19). Catalysed by imidazoleglycerol-phosphate dehydratase: hisB (FKV68_00280).
7) 3-(Imidazol-4-yl)-2-oxopropyl phosphate <=> L-Histidinol phosphate. L-Histidinol phosphate + 2-Oxoglutarate <=> 3-(Imidazol-4-yl)-2-oxopropyl phosphate + L-Glutamate (R03243, EC 2.6.1.9). Catalysed by histidinol-phosphate aminotransferase: FKV68_05740, FKV68_17115, FKV68_20170, hisC (FKV68_24435).
8) L-Histidinol phosphate <=> L-Histidinol. L-Histidinol phosphate + H2O <=> L-Histidinol + Orthophosphate (R03013, EC 3.1.3.15). Catalysed by histidinol-phosphatase: hisN (FKV68_17870).
9) L-Histidinol <=> L-Histidinal. L-Histidinol + NAD+ <=> L-Histidinal + NADH + H+ (R03012, EC 1.1.1.23). Catalysed by histidinol dehydrogenase: hisD (FKV68_03410).
10) L-Histidinal <=> L-Histidine. L-Histidinal + H2O + NAD+ <=> L-Histidine + NADH + H+ (R01163, EC 1.1.1.23). Catalysed by histidinol dehydrogenase: hisD.

[Shikimate pathway, phosphoenolpyruvate + erythrose-4P => chorismate (module M00022, complete in this genome)]
1) Phosphoenolpyruvate + D-Erythrose 4-phosphate <=> 2-Dehydro-3-deoxy-D-arabino-heptonate 7-phosphate. Phosphoenolpyruvate + D-Erythrose 4-phosphate + H2O <=> 2-Dehydro-3-deoxy-D-arabino-heptonate 7-phosphate + Orthophosphate (R01826, EC 2.5.1.54). Catalysed by 3-deoxy-7-phosphoheptulonate synthase: FKV68_10655.
2) 2-Dehydro-3-deoxy-D-arabino-heptonate 7-phosphate <=> 3-Dehydroquinate. 2-Dehydro-3-deoxy-D-arabino-heptonate 7-phosphate <=> 3-Dehydroquinate + Orthophosphate (R03083, EC 4.2.3.4). Catalysed by 3-dehydroquinate synthase: FKV68_17195.
3) 3-Dehydroquinate <=> 3-Dehydroshikimate. 3-Dehydroquinate <=> 3-Dehydroshikimate + H2O (R03084, EC 4.2.1.10). Catalysed by 3-dehydroquinate dehydratase II: aroQ (FKV68_07105).
4) 3-Dehydroshikimate <=> Shikimate. Shikimate + NADP+ <=> 3-Dehydroshikimate + NADPH + H+ (R02413, EC 1.1.1.25). Catalysed by shikimate dehydrogenase: FKV68_00015.
5) Shikimate <=> Shikimate 3-phosphate. ATP + Shikimate <=> ADP + Shikimate 3-phosphate (R02412, EC 2.7.1.71). Catalysed by shikimate kinase: FKV68_17200.
6) Shikimate 3-phosphate <=> 5-O-(1-Carboxyvinyl)-3-phosphoshikimate. Phosphoenolpyruvate + Shikimate 3-phosphate <=> Orthophosphate + 5-O-(1-Carboxyvinyl)-3-phosphoshikimate (R03460, EC 2.5.1.19). Catalysed by 3-phosphoshikimate 1-carboxyvinyltransferase: aroA (FKV68_01525).
7) 5-O-(1-Carboxyvinyl)-3-phosphoshikimate <=> Chorismate. 5-O-(1-Carboxyvinyl)-3-phosphoshikimate <=> Chorismate + Orthophosphate (R01714, EC 4.2.3.5). Catalysed by chorismate synthase: aroC (FKV68_04875).

[Tryptophan biosynthesis, chorismate => tryptophan (module M00023, complete in this genome)]
1) Chorismate <=> Anthranilate. Chorismate + Ammonia <=> Anthranilate + Pyruvate + H2O (R00985, EC 4.1.3.27). Catalysed by anthranilate synthase: FKV68_15330. Alternatively: Chorismate + L-Glutamine <=> Anthranilate + Pyruvate + L-Glutamate (R00986, EC 4.1.3.27). Catalysed by anthranilate synthase: FKV68_15330.
2) Anthranilate <=> N-(5-Phospho-D-ribosyl)anthranilate. N-(5-Phospho-D-ribosyl)anthranilate + Diphosphate <=> Anthranilate + 5-Phospho-alpha-D-ribose 1-diphosphate (R01073, EC 2.4.2.18). Catalysed by anthranilate phosphoribosyltransferase: trpD (FKV68_09445).
3) N-(5-Phospho-D-ribosyl)anthranilate <=> 1-(2-Carboxyphenylamino)-1-deoxy-D-ribulose 5-phosphate (R03509, EC 5.3.1.24). Catalysed by phosphoribosylanthranilate isomerase: FKV68_00145.
4) 1-(2-Carboxyphenylamino)-1-deoxy-D-ribulose 5-phosphate <=> Indoleglycerol phosphate. 1-(2-Carboxyphenylamino)-1-deoxy-D-ribulose 5-phosphate <=> Indoleglycerol phosphate + CO2 + H2O (R03508, EC 4.1.1.48). Catalysed by indole-3-glycerol phosphate synthase: trpC (FKV68_09440).
5) Indoleglycerol phosphate <=> L-Tryptophan. L-Serine + Indoleglycerol phosphate <=> L-Tryptophan + D-Glyceraldehyde 3-phosphate + H2O (R02722, EC 4.2.1.20). Catalysed by tryptophan synthase alpha chain: FKV68_00155; tryptophan synthase beta chain: trpB (FKV68_00150).

[Glyoxylate cycle (module M00012, complete in this genome)]
1) Acetyl-CoA + Oxaloacetate <=> Citrate. Citrate + CoA <=> Acetyl-CoA + H2O + Oxaloacetate (R00351, EC 2.3.3.1). Catalysed by citrate synthase: gltA (FKV68_08090), FKV68_13390.
2) Citrate <=> cis-Aconitate. Citrate <=> cis-Aconitate + H2O (R01325, EC 4.2.1.3). Catalysed by aconitate hydratase: acnA (FKV68_19965).
3) cis-Aconitate <=> Isocitrate. Isocitrate <=> cis-Aconitate + H2O (R01900, EC 4.2.1.3). Catalysed by aconitate hydratase: acnA.
4) Isocitrate <=> Glyoxylate. Isocitrate <=> Succinate + Glyoxylate (R00479, EC 4.1.3.1). Catalysed by isocitrate/methylisocitrate lyase: aceA (FKV68_03915).
5) Acetyl-CoA + Glyoxylate <=> (S)-Malate. (S)-Malate + CoA <=> Acetyl-CoA + H2O + Glyoxylate (R00472, EC 2.3.3.9). Catalysed by malate synthase: FKV68_00320.
6) (S)-Malate <=> Oxaloacetate. (S)-Malate + NAD+ <=> Oxaloacetate + NADH + H+ (R00342, EC 1.1.1.37). Catalysed by malate dehydrogenase: mdh (FKV68_19275).

[Threonine biosynthesis, aspartate => homoserine => threonine (module M00018, complete in this genome)]
1) L-Aspartate <=> 4-Phospho-L-aspartate. ATP + L-Aspartate <=> ADP + 4-Phospho-L-aspartate (R00480, EC 2.7.2.4). Catalysed by aspartate kinase: FKV68_16870, FKV68_23610.
2) 4-Phospho-L-aspartate <=> L-Aspartate 4-semialdehyde. L-Aspartate 4-semialdehyde + Orthophosphate + NADP+ <=> 4-Phospho-L-aspartate + NADPH + H+ (R02291, EC 1.2.1.11). Catalysed by aspartate-semialdehyde dehydrogenase: FKV68_20405.
3) L-Aspartate 4-semialdehyde <=> L-Homoserine. L-Homoserine + NAD+ <=> L-Aspartate 4-semialdehyde + NADH + H+ (R01773, EC 1.1.1.3). Catalysed by homoserine dehydrogenase: FKV68_08345. Alternatively: L-Homoserine + NADP+ <=> L-Aspartate 4-semialdehyde + NADPH + H+ (R01775, EC 1.1.1.3). Catalysed by homoserine dehydrogenase: FKV68_08345.
4) L-Homoserine <=> O-Phospho-L-homoserine. ATP + L-Homoserine <=> ADP + O-Phospho-L-homoserine (R01771, EC 2.7.1.39). Catalysed by homoserine kinase type II: FKV68_04940.
5) O-Phospho-L-homoserine <=> L-Threonine. O-Phospho-L-homoserine + H2O <=> L-Threonine + Orthophosphate (R01466, EC 4.2.3.1). Catalysed by threonine synthase: FKV68_04980.

[Trehalose biosynthesis, D-glucose-1P => trehalose (module M00565, complete in this genome)]
1) D-Glucose 1-phosphate <=> ADP-glucose. ATP + D-Glucose 1-phosphate <=> Diphosphate + ADP-glucose (R00948, EC 2.7.7.27). Catalysed by glucose-1-phosphate adenylyltransferase: glgC (FKV68_18000).
2) ADP-glucose <=> Amylose. ADP-glucose + Amylose <=> ADP + Amylose (R02421, EC 2.4.1.21). Catalysed by starch synthase: glgA (FKV68_18005), glgA (FKV68_26610).
3) Amylose <=> Starch (R02110, EC 2.4.1.18). Catalysed by 1,4-alpha-glucan branching enzyme: glgB (FKV68_17995), glgB (FKV68_32250).
4) Starch <=> Maltodextrin. Starch + n H2O <=> (n+1) Maltodextrin (R11261, EC 3.2.1.68). Catalysed by isoamylase: glgX (FKV68_27225).
5) Maltodextrin <=> 1-alpha-D-[(1->4)-alpha-D-Glucosyl](n-1)-alpha-D-glucopyranoside (R01824, EC 5.4.99.15). Catalysed by (1->4)-alpha-D-glucan 1-alpha-D-glucosylmutase: FKV68_31370.
6) 1-alpha-D-[(1->4)-alpha-D-Glucosyl](n-1)-alpha-D-glucopyranoside <=> alpha,alpha-Trehalose. 1-alpha-D-[(1->4)-alpha-D-Glucosyl](n-1)-alpha-D-glucopyranoside + H2O <=> alpha,alpha-Trehalose + Maltodextrin (R11256, EC 3.2.1.141). Catalysed by maltooligosyltrehalose trehalohydrolase: treZ (FKV68_27220).

[Leucine biosynthesis, 2-oxoisovalerate => 2-oxoisocaproate (module M00432, complete in this genome)]
1) 3-Methyl-2-oxobutanoic acid + Acetyl-CoA <=> alpha-Isopropylmalate. alpha-Isopropylmalate + CoA <=> Acetyl-CoA + 3-Methyl-2-oxobutanoic acid + H2O (R01213, EC 2.3.3.13). Catalysed by 2-isopropylmalate synthase: FKV68_06020, leuA (FKV68_15310).
2) alpha-Isopropylmalate <=> (2R,3S)-3-Isopropylmalate. alpha-Isopropylmalate <=> 2-Isopropylmaleate + H2O (R03968, EC 4.2.1.33). Catalysed by 3-isopropylmalate/(R)-2-methylmalate dehydratase large subunit: leuC (FKV68_19840), leuC (FKV68_30935); 3-isopropylmalate/(R)-2-methylmalate dehydratase small subunit: leuD (FKV68_19760), leuD (FKV68_30940). Then: (2R,3S)-3-Isopropylmalate <=> 2-Isopropylmaleate + H2O (R04001, EC 4.2.1.33). Catalysed by 3-isopropylmalate/(R)-2-methylmalate dehydratase large subunit: leuC; 3-isopropylmalate/(R)-2-methylmalate dehydratase small subunit: leuD.
3) (2R,3S)-3-Isopropylmalate => 4-Methyl-2-oxopentanoate. (2R,3S)-3-Isopropylmalate + NAD+ <=> (2S)-2-Isopropyl-3-oxosuccinate + NADH + H+ (R04426, EC 1.1.1.85). Catalysed by 3-isopropylmalate dehydrogenase: leuB (FKV68_20380). Then: 4-Methyl-2-oxopentanoate + CO2 <=> (2S)-2-Isopropyl-3-oxosuccinate (R01652). Non-enzymatic.

[dTDP-L-Rha biosynthesis, Glc-1P => dTDP-L-Rha (module M00793, complete in this genome)]
1) D-Glucose 1-phosphate <=> dTDP-glucose. dTTP + D-Glucose 1-phosphate <=> Diphosphate + dTDP-glucose (R02328, EC 2.7.7.24). Catalysed by glucose-1-phosphate thymidylyltransferase: rfbA (FKV68_29530), rfbA (FKV68_31490).
2) dTDP-glucose <=> dTDP-4-oxo-6-deoxy-D-glucose. dTDP-glucose <=> dTDP-4-oxo-6-deoxy-D-glucose + H2O (R06513, EC 4.2.1.46). Catalysed by dTDP-glucose 4,6-dehydratase: rfbB (FKV68_29520), rfbB (FKV68_31500).
3) dTDP-4-oxo-6-deoxy-D-glucose <=> dTDP-4-dehydro-beta-L-rhamnose (R06514, EC 5.1.3.13). Catalysed by dTDP-4-dehydrorhamnose 3,5-epimerase: rfbC (FKV68_15810), rfbC (FKV68_29525), rfbC (FKV68_31495).
4) dTDP-4-dehydro-beta-L-rhamnose <=> dTDP-L-rhamnose. dTDP-L-rhamnose + NADP+ <=> dTDP-4-dehydro-beta-L-rhamnose + NADPH + H+ (R02777, EC 1.1.1.133). Catalysed by dTDP-4-dehydrorhamnose reductase: rfbD (FKV68_29515), rfbD (FKV68_31505).

[Phenylalanine biosynthesis, chorismate => phenylpyruvate => phenylalanine (module M00024, complete in this genome)]
1) Chorismate <=> Prephenate (R01715, EC 5.4.99.5). Catalysed by chorismate mutase: FKV68_19885.
2) Prephenate <=> Phenylpyruvate. Prephenate <=> Phenylpyruvate + H2O + CO2 (R01373, EC 4.2.1.51). Catalysed by prephenate dehydratase: FKV68_01370.
3) Phenylpyruvate <=> L-Phenylalanine. L-Phenylalanine + 2-Oxoglutarate <=> Phenylpyruvate + L-Glutamate (R00694, EC 2.6.1.1, 2.6.1.57, 2.6.1.9). Catalysed by aspartate aminotransferase: FKV68_15010, FKV68_20275, FKV68_24020, FKV68_25860; histidinol-phosphate aminotransferase: FKV68_05740, FKV68_17115, FKV68_20170, hisC; aromatic-amino-acid transaminase: FKV68_01895.

[Tyrosine biosynthesis, chorismate => arogenate => tyrosine (module M00040, complete in this genome)]
1) Chorismate <=> Prephenate. Reaction R01715 (FKV68_19885), as in step 1 of module M00024.
2) Prephenate <=> L-Arogenate. Oxaloacetate + L-Arogenate <=> L-Aspartate + Prephenate (R01731, EC 2.6.1.57). Catalysed by aromatic-amino-acid transaminase: FKV68_01895.
3) L-Arogenate <=> L-Tyrosine. L-Arogenate + NAD+ <=> L-Tyrosine + CO2 + NADH + H+ (R00732, EC 1.3.1.43). Catalysed by cyclohexadieny/prephenate dehydrogenase: FKV68_17110.

[Cysteine biosynthesis, serine => cysteine (module M00021, complete in this genome)]
1) L-Serine <=> O-Acetyl-L-serine. L-Serine + Acetyl-CoA <=> O-Acetyl-L-serine + CoA (R00586, EC 2.3.1.30). Catalysed by serine O-acetyltransferase: cysE (FKV68_07965).
2) O-Acetyl-L-serine + Hydrogen sulfide <=> L-Cysteine. O-Acetyl-L-serine + Hydrogen sulfide <=> L-Cysteine + Acetate (R00897, EC 2.5.1.47). Catalysed by cysteine synthase: cysK (FKV68_02095), FKV68_09695.

[Heme biosynthesis, plants and bacteria, glutamate => heme (module M00121, partly present)]
1) L-Glutamate <=> L-Glutamyl-tRNA(Glu). tRNA(Glu) + L-Glutamate + ATP <=> L-Glutamyl-tRNA(Glu) + Diphosphate + AMP (R05578, EC 6.1.1.17). Catalysed by glutamyl-tRNA synthetase: FKV68_18325.
2) L-Glutamyl-tRNA(Glu) <=> (S)-4-Amino-5-oxopentanoate. Reaction R04109. No gene is listed for this step.
3) (S)-4-Amino-5-oxopentanoate <=> 5-Aminolevulinate. 5-Aminolevulinate <=> (S)-4-Amino-5-oxopentanoate (R02272, EC 5.4.3.8). Catalysed by glutamate-1-semialdehyde 2,1-aminomutase: FKV68_30415.
4) 5-Aminolevulinate <=> Porphobilinogen. 2 5-Aminolevulinate <=> Porphobilinogen + 2 H2O (R00036, EC 4.2.1.24). Catalysed by porphobilinogen synthase: hemB (FKV68_06470).
5) Porphobilinogen <=> Hydroxymethylbilane. 4 Porphobilinogen + H2O <=> Hydroxymethylbilane + 4 Ammonia (R00084, EC 2.5.1.61). Catalysed by hydroxymethylbilane synthase: hemC (FKV68_19345), hemC (FKV68_21975).
6) Hydroxymethylbilane <=> Uroporphyrinogen III. Hydroxymethylbilane <=> Uroporphyrinogen III + H2O (R03165, EC 4.2.1.75). Catalysed by uroporphyrinogen-III synthase: FKV68_19350.
7) Uroporphyrinogen III <=> Coproporphyrinogen III. Uroporphyrinogen III <=> Coproporphyrinogen III + 4 CO2 (R03197, EC 4.1.1.37). Catalysed by uroporphyrinogen decarboxylase: FKV68_20540, FKV68_21930.
8) Coproporphyrinogen III <=> Protoporphyrinogen IX. Coproporphyrinogen III + Oxygen <=> Protoporphyrinogen IX + 2 CO2 + 2 H2O (R03220, EC 1.3.3.3). Catalysed by coproporphyrinogen III oxidase: hemF (FKV68_10535), hemF (FKV68_21960). Alternatively: Coproporphyrinogen III + 2 S-Adenosyl-L-methionine <=> Protoporphyrinogen IX + 2 CO2 + 2 L-Methionine + 2 5'-Deoxyadenosine (R06895, EC 1.3.98.3). Catalysed by oxygen-independent coproporphyrinogen III oxidase: hemN (FKV68_11180), hemN (FKV68_23125), hemN (FKV68_33315).
9) Protoporphyrinogen IX => Protoporphyrin. Protoporphyrinogen IX + 3 Acceptor <=> Protoporphyrin + 3 Reduced acceptor (R12605, EC 1.3.99.-). Catalysed by protoporphyrinogen IX oxidase: hemJ (FKV68_20535), hemJ (FKV68_21925).
10) Protoporphyrin <=> Heme. Protoporphyrin + Fe2+ <=> Heme + 2 H+ (R00310, EC 4.98.1.1). Catalysed by protoporphyrin/coproporphyrin ferrochelatase: FKV68_17810, FKV68_21980.

[Riboflavin biosynthesis, plants and bacteria, GTP => riboflavin/FMN/FAD (module M00125, partly present)]
1) GTP <=> 2,5-Diamino-6-(5-phospho-D-ribosylamino)pyrimidin-4(3H)-one. GTP + 4 H2O <=> Formate + 2,5-Diamino-6-(5-phospho-D-ribosylamino)pyrimidin-4(3H)-one + 2 Orthophosphate (R00425, EC 3.5.4.25). Catalysed by 3,4-dihydroxy 2-butanone 4-phosphate synthase / GTP cyclohydrolase II: ribB (FKV68_04880).
2) 2,5-Diamino-6-(5-phospho-D-ribosylamino)pyrimidin-4(3H)-one <=> 5-Amino-6-(5'-phosphoribosylamino)uracil. 2,5-Diamino-6-(5-phospho-D-ribosylamino)pyrimidin-4(3H)-one + H2O <=> 5-Amino-6-(5'-phosphoribosylamino)uracil + Ammonia (R03459, EC 3.5.4.26). Catalysed by diaminohydroxyphosphoribosylaminopyrimidine deaminase / 5-amino-6-(5-phosphoribosylamino)uracil reductase: ribD (FKV68_06500).
3) 5-Amino-6-(5'-phosphoribosylamino)uracil <=> 5-Amino-6-(5'-phospho-D-ribitylamino)uracil. 5-Amino-6-(5'-phospho-D-ribitylamino)uracil + NADP+ <=> 5-Amino-6-(5'-phosphoribosylamino)uracil + NADPH + H+ (R03458, EC 1.1.1.193). Catalysed by diaminohydroxyphosphoribosylaminopyrimidine deaminase / 5-amino-6-(5-phosphoribosylamino)uracil reductase: ribD.
4) 5-Amino-6-(5'-phospho-D-ribitylamino)uracil <=> 5-Amino-6-(1-D-ribitylamino)uracil. Reaction R07280. No gene is listed for this step.
5) New starting compound: D-Ribulose 5-phosphate <=> L-3,4-Dihydroxybutan-2-one 4-phosphate. D-Ribulose 5-phosphate <=> L-3,4-Dihydroxybutan-2-one 4-phosphate + Formate (R07281, EC 4.1.99.12). Catalysed by 3,4-dihydroxy 2-butanone 4-phosphate synthase: ribB (FKV68_25875); 3,4-dihydroxy 2-butanone 4-phosphate synthase / GTP cyclohydrolase II: ribB.
6) 5-Amino-6-(1-D-ribitylamino)uracil + L-3,4-Dihydroxybutan-2-one 4-phosphate <=> 6,7-Dimethyl-8-(D-ribityl)lumazine. 5-Amino-6-(1-D-ribitylamino)uracil + L-3,4-Dihydroxybutan-2-one 4-phosphate <=> 6,7-Dimethyl-8-(D-ribityl)lumazine + 2 H2O + Orthophosphate (R04457, EC 2.5.1.78). Catalysed by 6,7-dimethyl-8-ribityllumazine synthase: FKV68_06525, FKV68_14520.
7) 6,7-Dimethyl-8-(D-ribityl)lumazine <=> Riboflavin. 2 6,7-Dimethyl-8-(D-ribityl)lumazine <=> Riboflavin + 5-Amino-6-(1-D-ribitylamino)uracil (R00066, EC 2.5.1.9). Catalysed by riboflavin synthase: FKV68_06505.
8) Riboflavin <=> FMN. ATP + Riboflavin <=> ADP + FMN (R00549, EC 2.7.1.26). Catalysed by riboflavin kinase / FMN adenylyltransferase: FKV68_04340.
9) FMN <=> FAD. ATP + FMN <=> Diphosphate + FAD (R00161, EC 2.7.7.2). Catalysed by riboflavin kinase / FMN adenylyltransferase: FKV68_04340.

[C5 isoprenoid biosynthesis, non-mevalonate pathway (module M00096, partly present)]
1) D-Glyceraldehyde 3-phosphate + Pyruvate <=> 1-Deoxy-D-xylulose 5-phosphate. Pyruvate + D-Glyceraldehyde 3-phosphate <=> 1-Deoxy-D-xylulose 5-phosphate + CO2 (R05636, EC 2.2.1.7). Catalysed by 1-deoxy-D-xylulose-5-phosphate synthase: FKV68_04760.
2) 1-Deoxy-D-xylulose 5-phosphate <=> 2-C-Methyl-D-erythritol 4-phosphate. 2-C-Methyl-D-erythritol 4-phosphate + NADP+ <=> 1-Deoxy-D-xylulose 5-phosphate + NADPH + H+ (R05688, EC 1.1.1.267). Catalysed by 1-deoxy-D-xylulose-5-phosphate reductoisomerase: FKV68_18945.
3) 2-C-Methyl-D-erythritol 4-phosphate <=> 4-(Cytidine 5'-diphospho)-2-C-methyl-D-erythritol. 2-C-Methyl-D-erythritol 4-phosphate + CTP <=> 4-(Cytidine 5'-diphospho)-2-C-methyl-D-erythritol + Diphosphate (R05633, EC 2.7.7.60). Catalysed by 2-C-methyl-D-erythritol 4-phosphate cytidylyltransferase / 2-C-methyl-D-erythritol 2,4-cyclodiphosphate synthase: FKV68_07835.
4) 4-(Cytidine 5'-diphospho)-2-C-methyl-D-erythritol <=> 2-Phospho-4-(cytidine 5'-diphospho)-2-C-methyl-D-erythritol. 4-(Cytidine 5'-diphospho)-2-C-methyl-D-erythritol + ATP <=> 2-Phospho-4-(cytidine 5'-diphospho)-2-C-methyl-D-erythritol + ADP (R05634, EC 2.7.1.148). Catalysed by 4-diphosphocytidyl-2-C-methyl-D-erythritol kinase: FKV68_04570.
5) 2-Phospho-4-(cytidine 5'-diphospho)-2-C-methyl-D-erythritol <=> 2-C-Methyl-D-erythritol 2,4-cyclodiphosphate. 2-Phospho-4-(cytidine 5'-diphospho)-2-C-methyl-D-erythritol <=> 2-C-Methyl-D-erythritol 2,4-cyclodiphosphate + CMP (R05637, EC 4.6.1.12). Catalysed by 2-C-methyl-D-erythritol 4-phosphate cytidylyltransferase / 2-C-methyl-D-erythritol 2,4-cyclodiphosphate synthase: FKV68_07835.
6) 2-C-Methyl-D-erythritol 2,4-cyclodiphosphate <=> 1-Hydroxy-2-methyl-2-butenyl 4-diphosphate. 2-C-Methyl-D-erythritol 2,4-cyclodiphosphate + 2 Reduced ferredoxin <=> 1-Hydroxy-2-methyl-2-butenyl 4-diphosphate + H2O + 2 Oxidized ferredoxin (R08689, EC 1.17.7.1). Catalysed by (E)-4-hydroxy-3-methylbut-2-enyl-diphosphate synthase: ispG (FKV68_20180). Alternatively: 1-Hydroxy-2-methyl-2-butenyl 4-diphosphate + H2O + Oxidized flavodoxin <=> 2-C-Methyl-D-erythritol 2,4-cyclodiphosphate + Reduced flavodoxin (R10859, EC 1.17.7.3). Catalysed by (E)-4-hydroxy-3-methylbut-2-enyl-diphosphate synthase: ispG.
7) 1-Hydroxy-2-methyl-2-butenyl 4-diphosphate <=> Isopentenyl diphosphate. 1-Hydroxy-2-methyl-2-butenyl 4-diphosphate + 2 Reduced ferredoxin + 2 H+ <=> Isopentenyl diphosphate + 2 Oxidized ferredoxin + H2O (R05884, EC 1.17.7.4). Catalysed by 4-hydroxy-3-methylbut-2-en-1-yl diphosphate reductase: ispH (FKV68_04935).
8) Isopentenyl diphosphate <=> Dimethylallyl diphosphate. Reaction R01123. No gene is listed for this step.

[Lysine biosynthesis, DAP aminotransferase pathway, aspartate => lysine (module M00527, partly present)]
1) L-Aspartate <=> 4-Phospho-L-aspartate. Reaction R00480 (FKV68_16870, FKV68_23610), as in step 1 of module M00018.
2) 4-Phospho-L-aspartate <=> L-Aspartate 4-semialdehyde. Reaction R02291 (FKV68_20405), as in step 2 of module M00018.
3) L-Aspartate 4-semialdehyde <=> (2S,4S)-4-Hydroxy-2,3,4,5-tetrahydrodipicolinate. L-Aspartate 4-semialdehyde + Pyruvate <=> (2S,4S)-4-Hydroxy-2,3,4,5-tetrahydrodipicolinate + H2O (R10147, EC 4.3.3.7). Catalysed by 4-hydroxy-tetrahydrodipicolinate synthase: FKV68_00665, FKV68_05780, FKV68_20975, FKV68_28975, FKV68_31455, FKV68_32980.
4) (2S,4S)-4-Hydroxy-2,3,4,5-tetrahydrodipicolinate <=> 2,3,4,5-Tetrahydrodipicolinate. 2,3,4,5-Tetrahydrodipicolinate + NAD+ + H2O <=> (2S,4S)-4-Hydroxy-2,3,4,5-tetrahydrodipicolinate + NADH + H+ (R04198, EC 1.17.1.8). Catalysed by 4-hydroxy-tetrahydrodipicolinate reductase: FKV68_01055. Alternatively: 2,3,4,5-Tetrahydrodipicolinate + NADP+ + H2O <=> (2S,4S)-4-Hydroxy-2,3,4,5-tetrahydrodipicolinate + NADPH + H+ (R04199, EC 1.17.1.8). Catalysed by 4-hydroxy-tetrahydrodipicolinate reductase: FKV68_01055.
5) 2,3,4,5-Tetrahydrodipicolinate <=> LL-2,6-Diaminoheptanedioate. Reaction R07613. No gene is listed for this step.
6) LL-2,6-Diaminoheptanedioate <=> meso-2,6-Diaminoheptanedioate (R02735, EC 5.1.1.7). Catalysed by diaminopimelate epimerase: FKV68_19915.
7) meso-2,6-Diaminoheptanedioate <=> L-Lysine. meso-2,6-Diaminoheptanedioate <=> L-Lysine + CO2 (R00451, EC 4.1.1.20). Catalysed by diaminopimelate decarboxylase: lysA (FKV68_17055).

[Siroheme biosynthesis, glutamyl-tRNA => siroheme (module M00846, partly present)]
1) L-Glutamyl-tRNA(Glu) <=> (S)-4-Amino-5-oxopentanoate. Reaction R04109. No gene is listed for this step.
2) (S)-4-Amino-5-oxopentanoate <=> 5-Aminolevulinate. Reaction R02272 (FKV68_30415), as in step 3 of module M00121.
3) 5-Aminolevulinate <=> Porphobilinogen. Reaction R00036 (hemB), as in step 4 of module M00121.
4) Porphobilinogen <=> Hydroxymethylbilane. Reaction R00084 (hemC), as in step 5 of module M00121.
5) Hydroxymethylbilane <=> Uroporphyrinogen III. Reaction R03165 (FKV68_19350), as in step 6 of module M00121.
6) Uroporphyrinogen III <=> Precorrin 2. 2 S-Adenosyl-L-methionine + Uroporphyrinogen III <=> 2 S-Adenosyl-L-homocysteine + Precorrin 2 (R03194, EC 2.1.1.107). Catalysed by uroporphyrin-III C-methyltransferase / precorrin-2 dehydrogenase / sirohydrochlorin ferrochelatase: cobA (FKV68_07895), FKV68_32770; uroporphyrin-III C-methyltransferase: cobA (FKV68_11205).
7) Precorrin 2 <=> Sirohydrochlorin. Precorrin 2 + NAD+ <=> Sirohydrochlorin + NADH + H+ (R03947, EC 1.3.1.76). Catalysed by uroporphyrin-III C-methyltransferase / precorrin-2 dehydrogenase / sirohydrochlorin ferrochelatase: cobA, FKV68_32770.
8) Sirohydrochlorin <=> Siroheme. Siroheme + 2 H+ <=> Fe2+ + Sirohydrochlorin (R02864, EC 4.99.1.4). Catalysed by uroporphyrin-III C-methyltransferase / precorrin-2 dehydrogenase / sirohydrochlorin ferrochelatase: cobA, FKV68_32770.

[Ubiquinone biosynthesis, O2-independent, prokaryotes, chorismate (+ polyprenyl-PP) => ubiquinol (module M00989, partly present)]
1) Chorismate <=> 4-Hydroxybenzoate. Reaction R01302. No gene is listed for this step.
2) 4-Hydroxybenzoate + all-trans-Polyprenyl diphosphate <=> 4-Hydroxy-3-polyprenylbenzoate. all-trans-Polyprenyl diphosphate + 4-Hydroxybenzoate <=> 4-Hydroxy-3-polyprenylbenzoate + Diphosphate (R05000, EC 2.5.1.39). Catalysed by 4-hydroxybenzoate polyprenyltransferase: FKV68_04685.
3) 4-Hydroxy-3-polyprenylbenzoate <=> 2-Polyprenylphenol. 2-Polyprenylphenol + CO2 <=> 4-Hydroxy-3-polyprenylbenzoate (R04985, EC 4.1.1.98). Catalysed by 4-hydroxy-3-polyprenylbenzoate decarboxylase: FKV68_33380; flavin prenyltransferase: FKV68_33375.
